One subsystem of AGORA2 Ruminococcus nov ERR2230055, a genome-scale metabolic model of Ruminococcus nov ERR2230055, version 2.01: 76 reactions and 5 genes.

1. 3-oxoacyl-[acyl-carrier-protein] synthase (n-C10:0), EC 2.3.1.41
   H+ + Malonyl-[acyl-carrier protein] + Octanoyl-ACP (n-C8:0ACP) => 3-Oxodecanoyl-[acyl-carrier protein] + acyl carrier protein + CO2  (cytosol)
   Genes: ERR2230055.contigs.RAST.CDS.1719 and ERR2230055.contigs.RAST.CDS.1716

2. 3-oxoacyl-[acyl-carrier-protein] reductase (n-C10:0), EC 1.1.1.100
   3-Oxodecanoyl-[acyl-carrier protein] + H+ + NADPH <=> (R)-3-Hydroxydecanoyl-[acyl-carrier protein] + NADP+  (cytosol)
   Genes: ERR2230055.contigs.RAST.CDS.352 or ERR2230055.contigs.RAST.CDS.1718 or ERR2230055.contigs.RAST.CDS.2169

3. 10-methyl-undecanoyl-ACPmalonyl-[acyl-carrier-protein] C-acyltransferase (decarboxylating), EC 2.3.1.41
   10-methyl-undecanoyl-ACP + H+ + Malonyl-[acyl-carrier protein] => 12-methyl-3-oxo-tridecanoyl-ACP + acyl carrier protein + CO2  (cytosol)
   Genes: ERR2230055.contigs.RAST.CDS.1719 and ERR2230055.contigs.RAST.CDS.1716

4. 12-methyl-3-oxo-tridecanoyl-ACPNADP+ oxidoreductase, EC 1.1.1.100
   12-methyl-3-oxo-tridecanoyl-ACP + H+ + NADPH <=> 12-methyl-3-hydroxy-tridecanoyl-ACP + NADP+  (cytosol)
   Genes: ERR2230055.contigs.RAST.CDS.2169 or ERR2230055.contigs.RAST.CDS.1718 or ERR2230055.contigs.RAST.CDS.352

5. 3-oxoacyl-[acyl-carrier-protein] synthase (n-C12:0), EC 2.3.1.41
   Decanoyl-ACP (n-C10:0ACP) + H+ + Malonyl-[acyl-carrier protein] => 3-Oxododecanoyl-[acyl-carrier protein] + acyl carrier protein + CO2  (cytosol)
   Genes: ERR2230055.contigs.RAST.CDS.1716 and ERR2230055.contigs.RAST.CDS.1719

6. 3-oxoacyl-[acyl-carrier-protein] reductase (n-C12:0), EC 1.1.1.100
   3-Oxododecanoyl-[acyl-carrier protein] + H+ + NADPH <=> (R)-3-Hydroxydodecanoyl-[acyl-carrier protein] + NADP+  (cytosol)
   Genes: ERR2230055.contigs.RAST.CDS.1718 or ERR2230055.contigs.RAST.CDS.352 or ERR2230055.contigs.RAST.CDS.2169

7. 12-methyl-tridecanoyl-ACPmalonyl-[acyl-carrier-protein] C-acyltransferase (decarboxylating), EC 2.3.1.41
   12-methyl-tridecanoyl-ACP + H+ + Malonyl-[acyl-carrier protein] => 14-methyl-3-oxo-pentadecanoyl-ACP + acyl carrier protein + CO2  (cytosol)
   Genes: ERR2230055.contigs.RAST.CDS.1719 and ERR2230055.contigs.RAST.CDS.1716

8. 14-methyl-3-oxo-pentadecanoyl-ACPNADP+ oxidoreductase, EC 1.1.1.100
   14-methyl-3-oxo-pentadecanoyl-ACP + H+ + NADPH <=> 14-methyl-3-hydroxy-pentadecanoyl-ACP + NADP+  (cytosol)
   Genes: ERR2230055.contigs.RAST.CDS.352 or ERR2230055.contigs.RAST.CDS.1718 or ERR2230055.contigs.RAST.CDS.2169

9. 3-oxoacyl-[acyl-carrier-protein] synthase (n-C14:0), EC 2.3.1.41
   Dodecanoyl-ACP (n-C12:0ACP) + H+ + Malonyl-[acyl-carrier protein] => 3-Oxotetradecanoyl-[acyl-carrier protein] + acyl carrier protein + CO2  (cytosol)
   Genes: ERR2230055.contigs.RAST.CDS.1719 and ERR2230055.contigs.RAST.CDS.1716

10. 3-oxoacyl-[acyl-carrier-protein] reductase (n-C14:0), EC 1.1.1.100
   3-Oxotetradecanoyl-[acyl-carrier protein] + H+ + NADPH <=> (R)-3-Hydroxytetradecanoyl-[acyl-carrier protein] + NADP+  (cytosol)
   Genes: ERR2230055.contigs.RAST.CDS.2169 or ERR2230055.contigs.RAST.CDS.1718 or ERR2230055.contigs.RAST.CDS.352

11. 3-oxoacyl-[acyl-carrier-protein] synthase (n-C16:0), EC 2.3.1.41
   H+ + Malonyl-[acyl-carrier protein] + Myristoyl-ACP (n-C14:0ACP) => 3-Oxohexadecanoyl-[acyl-carrier protein] + acyl carrier protein + CO2  (cytosol)
   Genes: ERR2230055.contigs.RAST.CDS.1719 and ERR2230055.contigs.RAST.CDS.1716

12. 3-oxoacyl-[acyl-carrier-protein] reductase (n-C16:0), EC 1.1.1.100
   3-Oxohexadecanoyl-[acyl-carrier protein] + H+ + NADPH <=> R-3-hydroxypalmitoyl-[acyl-carrier protein] + NADP+  (cytosol)
   Genes: ERR2230055.contigs.RAST.CDS.1718 or ERR2230055.contigs.RAST.CDS.352 or ERR2230055.contigs.RAST.CDS.2169

13. 3-oxoacyl-[acyl-carrier-protein] synthase (n-C18:0), EC 2.3.1.41
   H+ + Malonyl-[acyl-carrier protein] + Palmitoyl-ACP (n-C16:0ACP) => 3-Oxooctadecanoyl-[acyl-carrier protein] + acyl carrier protein + CO2  (cytosol)
   Genes: ERR2230055.contigs.RAST.CDS.1716 and ERR2230055.contigs.RAST.CDS.1719

14. 3-oxoacyl-[acyl-carrier-protein] reductase (n-C18:0), EC 1.1.1.100
   3-Oxooctadecanoyl-[acyl-carrier protein] + H+ + NADPH <=> (R)-3-Hydroxyoctadecanoyl-[acyl-carrier protein] + NADP+  (cytosol)
   Genes: ERR2230055.contigs.RAST.CDS.2169 or ERR2230055.contigs.RAST.CDS.352 or ERR2230055.contigs.RAST.CDS.1718

15. 2-methylpropionyl-ACPmalonyl-[acyl-carrier-protein] C-acyltransferase (decarboxylating), EC 2.3.1.41
   2-methylpropionyl-ACP,isobutyryl-ACP + H+ + Malonyl-[acyl-carrier protein] => 4-methyl-3-oxo-pentanoyl-ACP + acyl carrier protein + CO2  (cytosol)
   Genes: ERR2230055.contigs.RAST.CDS.1719 and ERR2230055.contigs.RAST.CDS.1716

16. 4-methyl-3-oxo-pentanoyl-ACPNADP+ oxidoreductase, EC 1.1.1.100
   4-methyl-3-oxo-pentanoyl-ACP + H+ + NADPH <=> 4-methyl-3-hydroxy-pentanoyl-ACP + NADP+  (cytosol)
   Genes: ERR2230055.contigs.RAST.CDS.2169 or ERR2230055.contigs.RAST.CDS.352 or ERR2230055.contigs.RAST.CDS.1718

17. 3-methylbutanoyl-ACPmalonyl-[acyl-carrier-protein] C-acyltransferase (decarboxylating), EC 2.3.1.41
   3-methylbutanoyl-ACP,isovaleryl-ACP + H+ + Malonyl-[acyl-carrier protein] => 5-methyl-3-oxo-hexanoyl-ACP + acyl carrier protein + CO2  (cytosol)
   Genes: ERR2230055.contigs.RAST.CDS.1716 and ERR2230055.contigs.RAST.CDS.1719

18. 5-methyl-3-oxo-hexanoyl-ACPNADP+ oxidoreductase, EC 1.1.1.100
   5-methyl-3-oxo-hexanoyl-ACP + H+ + NADPH <=> 5-methyl-3-hydroxy-hexanoyl-ACP + NADP+  (cytosol)
   Genes: ERR2230055.contigs.RAST.CDS.352 or ERR2230055.contigs.RAST.CDS.1718 or ERR2230055.contigs.RAST.CDS.2169

19. 5-methyl-3-hydroxy-hexanoyl-ACP hydro-lyase, EC 4.2.1.59
   5-methyl-3-hydroxy-hexanoyl-ACP => 5-methyl-trans-hex-2-enoyl-ACP + H2O  (cytosol)

20. 5mthex2eACP[c][e]:nad[c]P+ oxidoreductase (A-specific), EC 1.3.1.10
   5-methyl-trans-hex-2-enoyl-ACP + H+ + NADPH => 5-methyl-hexanoyl-ACP + NADP+  (cytosol)

21. 5-methyl-hexanoyl-ACPmalonyl-[acyl-carrier-protein] C-acyltransferase (decarboxylating), EC 2.3.1.41
   5-methyl-hexanoyl-ACP + H+ + Malonyl-[acyl-carrier protein] => 7-methyl-3-oxo-octanoyl-ACP + acyl carrier protein + CO2  (cytosol)
   Genes: ERR2230055.contigs.RAST.CDS.1719 and ERR2230055.contigs.RAST.CDS.1716

22. 7-methyl-3-oxo-octanoyl-ACPNADP+ oxidoreductase, EC 1.1.1.100
   7-methyl-3-oxo-octanoyl-ACP + H+ + NADPH <=> 7-methyl-3-hydroxy-octanoyl-ACP + NADP+  (cytosol)
   Genes: ERR2230055.contigs.RAST.CDS.352 or ERR2230055.contigs.RAST.CDS.1718 or ERR2230055.contigs.RAST.CDS.2169

23. 7-methyl-3-hydroxy-octanoyl-ACP hydro-lyase, EC 4.2.1.59
   7-methyl-3-hydroxy-octanoyl-ACP => 7-methyl-trans-oct-2-enoyl-ACP + H2O  (cytosol)

24. 7mtoct2eACP[c][e]:nad[c]P+ oxidoreductase (A-specific), EC 1.3.1.10
   7-methyl-trans-oct-2-enoyl-ACP + H+ + NADPH => 7-methyl-octanoyl-ACP + NADP+  (cytosol)

25. 7-methyl-octanoyl-ACPmalonyl-[acyl-carrier-protein] C-acyltransferase (decarboxylating), EC 2.3.1.41
   7-methyl-octanoyl-ACP + H+ + Malonyl-[acyl-carrier protein] => 9-methyl-3-oxo-decanoyl-ACP + acyl carrier protein + CO2  (cytosol)
   Genes: ERR2230055.contigs.RAST.CDS.1716 and ERR2230055.contigs.RAST.CDS.1719

26. 9-methyl-3-oxo-decanoyl-ACPNADP+ oxidoreductase, EC 1.1.1.100
   9-methyl-3-oxo-decanoyl-ACP + H+ + NADPH <=> 9-methyl-3-hydroxy-decanoyl-ACP + NADP+  (cytosol)
   Genes: ERR2230055.contigs.RAST.CDS.2169 or ERR2230055.contigs.RAST.CDS.352 or ERR2230055.contigs.RAST.CDS.1718

27. 9-methyl-3-hydroxy-decanoyl-ACP hydro-lyase, EC 4.2.1.59
   9-methyl-3-hydroxy-decanoyl-ACP => 9-methyl-trans-dec-2-enoyl-ACP + H2O  (cytosol)

28. 9mtdec2eACP[c][e]:nad[c]P+ oxidoreductase (A-specific, EC 1.3.1.10
   9-methyl-trans-dec-2-enoyl-ACP + H+ + NADPH => 9-methyl-decanoyl-ACP + NADP+  (cytosol)

29. 9-methyl-decanoyl-ACPmalonyl-[acyl-carrier-protein] C-acyltransferase (decarboxylating), EC 2.3.1.41
   9-methyl-decanoyl-ACP + H+ + Malonyl-[acyl-carrier protein] => 11-methyl-3-oxo-dodecanoyl-ACP + acyl carrier protein + CO2  (cytosol)
   Genes: ERR2230055.contigs.RAST.CDS.1719 and ERR2230055.contigs.RAST.CDS.1716

30. 11-methyl-3-oxo-dodecanoyl-ACPNADP+ oxidoreductase, EC 1.1.1.100
   11-methyl-3-oxo-dodecanoyl-ACP + H+ + NADPH <=> 11-methyl-3-hydroxy-dodecanoyl-ACP + NADP+  (cytosol)
   Genes: ERR2230055.contigs.RAST.CDS.2169 or ERR2230055.contigs.RAST.CDS.352 or ERR2230055.contigs.RAST.CDS.1718

31. 11-methyl-3-hydroxy-dodecanoyl-ACP hydro-lyase, EC 4.2.1.59
   11-methyl-3-hydroxy-dodecanoyl-ACP => 11-methyl-trans-dodec-2-enoyl-ACP + H2O  (cytosol)

32. 11mtddec2eACP[c][e]:nad[c]P+ oxidoreductase (A-specific), EC 1.3.1.10
   11-methyl-trans-dodec-2-enoyl-ACP + H+ + NADPH => 11-methyl-dodecanoyl-ACP + NADP+  (cytosol)

33. 11-methyl-dodecanoyl-ACPmalonyl-[acyl-carrier-protein] C-acyltransferase (decarboxylating), EC 2.3.1.41
   11-methyl-dodecanoyl-ACP + H+ + Malonyl-[acyl-carrier protein] => 13-methyl-3-oxo-tetra-decanoyl-ACP + acyl carrier protein + CO2  (cytosol)
   Genes: ERR2230055.contigs.RAST.CDS.1719 and ERR2230055.contigs.RAST.CDS.1716

34. 13-methyl-3-oxo-tetra-decanoyl-ACPNADP+ oxidoreductase, EC 1.1.1.100
   13-methyl-3-oxo-tetra-decanoyl-ACP + H+ + NADPH <=> 13-methyl-3-hydroxy-tetra-decanoyl-ACP + NADP+  (cytosol)
   Genes: ERR2230055.contigs.RAST.CDS.2169 or ERR2230055.contigs.RAST.CDS.1718 or ERR2230055.contigs.RAST.CDS.352

35. 13-methyl-3-hydroxy-tetra-decanoyl-ACP hydro-lyase, EC 4.2.1.59
   13-methyl-3-hydroxy-tetra-decanoyl-ACP => 13-methyl-trans-tetra-dec-2-enoyl-ACP + H2O  (cytosol)

36. 13mtmrs2eACP[c][e]:nad[c]P+ oxidoreductase (A-specific), EC 1.3.1.10
   13-methyl-trans-tetra-dec-2-enoyl-ACP + H+ + NADPH => 13-methyl-tetra-decanoyl-ACP + NADP+  (cytosol)

37. 13-methyl-tetra-decanoyl-ACPmalonyl-[acyl-carrier-protein] C-acyltransferase (decarboxylating), EC 2.3.1.41
   13-methyl-tetra-decanoyl-ACP + H+ + Malonyl-[acyl-carrier protein] => 15-methyl-3-oxo-hexa-decanoyl-ACP + acyl carrier protein + CO2  (cytosol)
   Genes: ERR2230055.contigs.RAST.CDS.1719 and ERR2230055.contigs.RAST.CDS.1716

38. 15-methyl-3-oxo-hexa-decanoyl-ACPNADP+ oxidoreductase, EC 1.1.1.100
   15-methyl-3-oxo-hexa-decanoyl-ACP + H+ + NADPH <=> 15-methyl-3-hydroxy-hexa-decanoyl-ACP + NADP+  (cytosol)
   Genes: ERR2230055.contigs.RAST.CDS.2169 or ERR2230055.contigs.RAST.CDS.352 or ERR2230055.contigs.RAST.CDS.1718

39. 15-methyl-3-hydroxy-hexa-decanoyl-ACP hydro-lyase, EC 4.2.1.59
   15-methyl-3-hydroxy-hexa-decanoyl-ACP => 15-methyl-trans-hexa-dec-2-enoyl-ACP + H2O  (cytosol)

40. 15mtpalm2eACP[c][e]:nad[c]P+ oxidoreductase (A-specific), EC 1.3.1.10
   15-methyl-trans-hexa-dec-2-enoyl-ACP + H+ + NADPH => 15-methyl-hexa-decanoyl-ACP + NADP+  (cytosol)

41. 4-methyl-3-oxo-hexanoyl-ACPmalonyl-[acyl-carrier-protein] C-acyltransferase (decarboxylating), EC 2.3.1.41
   2-methylbutanoyl-ACP,2-methylbutyryl-ACP + H+ + Malonyl-[acyl-carrier protein] => 4-methyl-3-oxo-hexanoyl-ACP + acyl carrier protein + CO2  (cytosol)
   Genes: ERR2230055.contigs.RAST.CDS.1716 and ERR2230055.contigs.RAST.CDS.1719

42. 4-methyl-3-oxo-hexanoyl-ACPNADP+ oxidoreductase, EC 1.1.1.100
   4-methyl-3-oxo-hexanoyl-ACP + H+ + NADPH <=> 4-methyl-3-hydroxy-hexanoyl-ACP + NADP+  (cytosol)
   Genes: ERR2230055.contigs.RAST.CDS.1718 or ERR2230055.contigs.RAST.CDS.352 or ERR2230055.contigs.RAST.CDS.2169

43. 4-methyl-3-hydroxy-hexanoyl-ACP hydro-lyase, EC 4.2.1.59
   4-methyl-3-hydroxy-hexanoyl-ACP => 4-methyl-trans-hex-2-enoyl-ACP + H2O  (cytosol)

44. 4mthex2eACP[c][e]:nad[c]P+ oxidoreductase (A-specific), EC 1.3.1.10
   4-methyl-trans-hex-2-enoyl-ACP + H+ + NADPH => 4-methyl-hexanoyl-ACP + NADP+  (cytosol)

45. 4-methyl-hexanoyl-ACPmalonyl-[acyl-carrier-protein] C-acyltransferase (decarboxylating), EC 2.3.1.41
   4-methyl-hexanoyl-ACP + H+ + Malonyl-[acyl-carrier protein] => 6-methyl-3-oxo-octanoyl-ACP + acyl carrier protein + CO2  (cytosol)
   Genes: ERR2230055.contigs.RAST.CDS.1719 and ERR2230055.contigs.RAST.CDS.1716

46. 6-methyl-3-oxo-octanoyl-ACPNADP+ oxidoreductase, EC 1.1.1.100
   6-methyl-3-oxo-octanoyl-ACP + H+ + NADPH <=> 6-methyl-3-hydroxy-octanoyl-ACP + NADP+  (cytosol)
   Genes: ERR2230055.contigs.RAST.CDS.2169 or ERR2230055.contigs.RAST.CDS.352 or ERR2230055.contigs.RAST.CDS.1718

47. 6-methyl-3-hydroxy-octanoyl-ACP hydro-lyase, EC 4.2.1.59
   6-methyl-3-hydroxy-octanoyl-ACP => 6-methyl-trans-oct-2-enoyl-ACP + H2O  (cytosol)

48. 6-methyl-trans-oct-2-enoyl-ACPNAD+ oxidoreductase (A-specific), EC 1.3.1.9
   6-methyl-trans-oct-2-enoyl-ACP + H+ + NADH => 6-methyl-octanoyl-ACP + NAD+  (cytosol)

49. 6-methyl-octanoyl-ACPmalonyl-[acyl-carrier-protein] C-acyltransferase (decarboxylating), EC 2.3.1.41
   6-methyl-octanoyl-ACP + H+ + Malonyl-[acyl-carrier protein] => 8-methyl-3-oxo-decanoyl-ACP + acyl carrier protein + CO2  (cytosol)
   Genes: ERR2230055.contigs.RAST.CDS.1716 and ERR2230055.contigs.RAST.CDS.1719

50. 8-methyl-3-oxo-decanoyl-ACPNADP+ oxidoreductase, EC 1.1.1.100
   8-methyl-3-oxo-decanoyl-ACP + H+ + NADPH <=> 8-methyl-3-hydroxy-decanoyl-ACP + NADP+  (cytosol)
   Genes: ERR2230055.contigs.RAST.CDS.2169 or ERR2230055.contigs.RAST.CDS.352 or ERR2230055.contigs.RAST.CDS.1718

51. 8-methyl-3-hydroxy-decanoyl-ACP hydro-lyase, EC 4.2.1.59
   8-methyl-3-hydroxy-decanoyl-ACP => 8-methyl-trans-dec-2-enoyl-ACP + H2O  (cytosol)

52. 8-methyl-trans-dec-2-enoyl-ACPNAD+ oxidoreductase (A-specific), EC 1.3.1.9
   8-methyl-trans-dec-2-enoyl-ACP + H+ + NADH => 8-methyl-decanoyl-ACP + NAD+  (cytosol)

53. 8-methyl-decanoyl-ACPmalonyl-[acyl-carrier-protein] C-acyltransferase (decarboxylating), EC 2.3.1.41
   8-methyl-decanoyl-ACP + H+ + Malonyl-[acyl-carrier protein] => 10-methyl-3-oxo-dodecanoyl-ACP + acyl carrier protein + CO2  (cytosol)
   Genes: ERR2230055.contigs.RAST.CDS.1719 and ERR2230055.contigs.RAST.CDS.1716

54. 10-methyl-3-oxo-dodecanoyl-ACPNADP+ oxidoreductase, EC 1.1.1.100
   10-methyl-3-oxo-dodecanoyl-ACP + H+ + NADPH <=> 10-methyl-3-hydroxy-dodecanoyl-ACP + NADP+  (cytosol)
   Genes: ERR2230055.contigs.RAST.CDS.2169 or ERR2230055.contigs.RAST.CDS.352 or ERR2230055.contigs.RAST.CDS.1718

55. 10-methyl-3-hydroxy-dodecanoyl-ACP hydro-lyase, EC 4.2.1.59
   10-methyl-3-hydroxy-dodecanoyl-ACP => 10-methyl-trans-dodec-2-enoyl-ACP + H2O  (cytosol)

56. 10mtddec2eACP[c][e]:nad[c]P+ oxidoreductase (A-specific), EC 1.3.1.10
   10-methyl-trans-dodec-2-enoyl-ACP + H+ + NADPH => 10-methyl-dodecanoyl-ACP + NADP+  (cytosol)

57. 10-methyl-dodecanoyl-ACPmalonyl-[acyl-carrier-protein] C-acyltransferase (decarboxylating), EC 2.3.1.41
   10-methyl-dodecanoyl-ACP + H+ + Malonyl-[acyl-carrier protein] => 12-methyl-3-oxo-tetra-decanoyl-ACP + acyl carrier protein + CO2  (cytosol)
   Genes: ERR2230055.contigs.RAST.CDS.1719 and ERR2230055.contigs.RAST.CDS.1716

58. 12-methyl-3-oxo-tetra-decanoyl-ACPNADP+ oxidoreductase, EC 1.1.1.100
   12-methyl-3-oxo-tetra-decanoyl-ACP + H+ + NADPH <=> 12-methyl-3-hydroxy-tetra-decanoyl-ACP + NADP+  (cytosol)
   Genes: ERR2230055.contigs.RAST.CDS.1718 or ERR2230055.contigs.RAST.CDS.352 or ERR2230055.contigs.RAST.CDS.2169

59. 12-methyl-3-hydroxy-tetra-decanoyl-ACP hydro-lyase, EC 4.2.1.59
   12-methyl-3-hydroxy-tetra-decanoyl-ACP => 12-methyl-trans-tetra-dec-2-enoyl-ACP + H2O  (cytosol)

60. 12-methyl-trans-tetra-dec-2-enoyl-ACPNAD+ oxidoreductase (A-specific), EC 1.3.1.9
   12-methyl-trans-tetra-dec-2-enoyl-ACP + H+ + NADH => 12-methyl-tetra-decanoyl-ACP + NAD+  (cytosol)

61. 12-methyl-tetra-decanoyl-ACPmalonyl-[acyl-carrier-protein] C-acyltransferase (decarboxylating), EC 2.3.1.41
   12-methyl-tetra-decanoyl-ACP + H+ + Malonyl-[acyl-carrier protein] => 14-methyl-3-oxo-hexa-decanoyl-ACP + acyl carrier protein + CO2  (cytosol)
   Genes: ERR2230055.contigs.RAST.CDS.1719 and ERR2230055.contigs.RAST.CDS.1716

62. 14-methyl-3-oxo-hexa-decanoyl-ACPNADP+ oxidoreductase, EC 1.1.1.100
   14-methyl-3-oxo-hexa-decanoyl-ACP + H+ + NADPH <=> 14-methyl-3-hydroxy-hexa-decanoyl-ACP + NADP+  (cytosol)
   Genes: ERR2230055.contigs.RAST.CDS.2169 or ERR2230055.contigs.RAST.CDS.352 or ERR2230055.contigs.RAST.CDS.1718

63. 14-methyl-3-hydroxy-hexa-decanoyl-ACP hydro-lyase, EC 4.2.1.59
   14-methyl-3-hydroxy-hexa-decanoyl-ACP => 14-methyl-trans-hexa-dec-2-enoyl-ACP + H2O  (cytosol)

64. 14mtpalm2eACP[c][e]:nad[c]P+ oxidoreductase (A-specific), EC 1.3.1.10
   14-methyl-trans-hexa-dec-2-enoyl-ACP + H+ + NADPH => 14-methyl-hexa-decanoyl-ACP + NADP+  (cytosol)

65. 4-methyl-pentanoyl-ACPmalonyl-[acyl-carrier-protein] C-acyltransferase (decarboxylating), EC 2.3.1.41
   4-methyl-pentanoyl-ACP + H+ + Malonyl-[acyl-carrier protein] => 6-methyl-3-oxo-heptanoyl-ACP + acyl carrier protein + CO2  (cytosol)
   Genes: ERR2230055.contigs.RAST.CDS.1719 and ERR2230055.contigs.RAST.CDS.1716

66. 6-methyl-3-oxo-heptanoyl-ACPNADP+ oxidoreductase, EC 1.1.1.100
   6-methyl-3-oxo-heptanoyl-ACP + H+ + NADPH <=> 6-methyl-3-hydroxy-heptanoyl-ACP + NADP+  (cytosol)
   Genes: ERR2230055.contigs.RAST.CDS.2169 or ERR2230055.contigs.RAST.CDS.1718 or ERR2230055.contigs.RAST.CDS.352

67. 3-oxoacyl-[acyl-carrier-protein] synthase (n-C6:0), EC 2.3.1.41
   Butyryl-ACP (n-C4:0ACP) + H+ + Malonyl-[acyl-carrier protein] => 3-Oxohexanoyl-[acyl-carrier protein] + acyl carrier protein + CO2  (cytosol)
   Genes: ERR2230055.contigs.RAST.CDS.1716 and ERR2230055.contigs.RAST.CDS.1719

68. 3-oxoacyl-[acyl-carrier-protein] reductase (n-C6:0), EC 1.1.1.100
   3-Oxohexanoyl-[acyl-carrier protein] + H+ + NADPH <=> (R)-3-Hydroxyhexanoyl-[acyl-carrier protein] + NADP+  (cytosol)
   Genes: ERR2230055.contigs.RAST.CDS.1718 or ERR2230055.contigs.RAST.CDS.352 or ERR2230055.contigs.RAST.CDS.2169

69. 6-methyl-heptanoyl-ACPmalonyl-[acyl-carrier-protein] C-acyltransferase (decarboxylating), EC 2.3.1.41
   6-methyl-heptanoyl-ACP + H+ + Malonyl-[acyl-carrier protein] => 8-methyl-3-oxo-nonanoyl-ACP + acyl carrier protein + CO2  (cytosol)
   Genes: ERR2230055.contigs.RAST.CDS.1716 and ERR2230055.contigs.RAST.CDS.1719

70. 8-methyl-3-oxo-nonanoyl-ACPNADP+ oxidoreductase, EC 1.1.1.100
   8-methyl-3-oxo-nonanoyl-ACP + H+ + NADPH <=> 8-methyl-3-hydroxy-nonanoyl-ACP + NADP+  (cytosol)
   Genes: ERR2230055.contigs.RAST.CDS.1718 or ERR2230055.contigs.RAST.CDS.352 or ERR2230055.contigs.RAST.CDS.2169

71. 3-oxoacyl-[acyl-carrier-protein] synthase (n-C8:0), EC 2.3.1.41
   H+ + Hexanoyl-ACP (n-C6:0ACP) + Malonyl-[acyl-carrier protein] => 3-Oxooctanoyl-[acyl-carrier protein] + acyl carrier protein + CO2  (cytosol)
   Genes: ERR2230055.contigs.RAST.CDS.1719 and ERR2230055.contigs.RAST.CDS.1716

72. 3-oxoacyl-[acyl-carrier-protein] reductase (n-C8:0), EC 1.1.1.100
   3-Oxooctanoyl-[acyl-carrier protein] + H+ + NADPH <=> (R)-3-Hydroxyoctanoyl-[acyl-carrier protein] + NADP+  (cytosol)
   Genes: ERR2230055.contigs.RAST.CDS.2169 or ERR2230055.contigs.RAST.CDS.1718 or ERR2230055.contigs.RAST.CDS.352

73. 8-methyl-nonanoyl-ACPmalonyl-[acyl-carrier-protein] C-acyltransferase (decarboxylating), EC 2.3.1.41
   8-methyl-nonanoyl-ACP + H+ + Malonyl-[acyl-carrier protein] => 10-methyl-3-oxo-undecanoyl-ACP + acyl carrier protein + CO2  (cytosol)
   Genes: ERR2230055.contigs.RAST.CDS.1716 and ERR2230055.contigs.RAST.CDS.1719

74. 10-methyl-3-oxo-undecanoyl-ACPNADP+ oxidoreductase, EC 1.1.1.100
   10-methyl-3-oxo-undecanoyl-ACP + H+ + NADPH <=> 10-methyl-3-hydroxy-undecanoyl-ACP + NADP+  (cytosol)
   Genes: ERR2230055.contigs.RAST.CDS.2169 or ERR2230055.contigs.RAST.CDS.352 or ERR2230055.contigs.RAST.CDS.1718

75. beta-ketoacyl-ACP synthase, EC 2.3.1.41
   Acetyl-ACP + H+ + Malonyl-[acyl-carrier protein] => acyl carrier protein + Acetoacetyl-ACP + CO2  (cytosol)
   Genes: ERR2230055.contigs.RAST.CDS.1719 and ERR2230055.contigs.RAST.CDS.1716

76. 3-oxoacyl-[acyl-carrier-protein] reductase (n-C4:0), EC 1.1.1.100
   Acetoacetyl-ACP + H+ + NADPH <=> (3R)-3-Hydroxyacyl-[acyl-carrier protein] + NADP+  (cytosol)
   Genes: ERR2230055.contigs.RAST.CDS.2169 or ERR2230055.contigs.RAST.CDS.1718 or ERR2230055.contigs.RAST.CDS.352

Genes: ERR2230055.contigs.RAST.CDS.352, ERR2230055.contigs.RAST.CDS.1718, ERR2230055.contigs.RAST.CDS.2169, ERR2230055.contigs.RAST.CDS.1719, ERR2230055.contigs.RAST.CDS.1716

Subsystem: Fatty acid synthesis